One subsystem of Gonzalez2010_N_pharaonis_metabolism (ankueken/concordant_complexes), a genome-scale metabolic model of an organism or community that the file does not name: 17 reactions.
The model file names no subsystems; reactions are grouped by the subsystem or pathway that their identifiers have in BiGG, VMH, KEGG or MetaCyc, so a group may be only a fragment of its pathway.

1. Indole hydro-lyase (adding indoleglycerol-phosphate)
   D-Glyceraldehyde 3-phosphate + Indole <-> Indoleglycerol phosphate  (intracellular)

2. 1-(2-Carboxyphenylamino)-1-deoxy-D-ribulose-5-phosphate
   1-(2-Carboxyphenylamino)-1'-deoxy-D-ribulose 5'-phosphate + H+ <-> CO2 + H2O + Indoleglycerol phosphate  (intracellular)

3. 2-Dehydro-3-deoxy-D-arabino-heptonate 7-phosphate phosphate-lyase
   2-Dehydro-3-deoxy-D-arabino-heptonate 7-phosphate <-> Orthophosphate + 3-Dehydroquinate  (intracellular)

4. 3-Dehydroquinate hydro-lyase
   3-Dehydroquinate <-> H2O + 3-Dehydroshikimate  (intracellular)

5. Shikimate:NADP+ 5-oxidoreductase
   NADP+ + Shikimate <-> NADPH + H+ + 3-Dehydroshikimate  (intracellular)

6. N-(5-Phospho-D-ribosyl)anthranilate:pyrophosphate
   N-(5-Phospho-D-ribosyl)anthranilate + Pyrophosphate + H+ <-> 5-Phospho-alpha-D-ribose 1-diphosphate + Anthranilate  (intracellular)

7. Chorismate pyruvate-lyase (amino-accepting)
   Chorismate + NH3 <-> Anthranilate + H2O + Pyruvate  (intracellular)

8. Chorismate pyruvate-lyase (amino-accepting)
   Chorismate + L-Glutamine <-> Anthranilate + L-Glutamate + Pyruvate + H+  (intracellular)

9. ATP:shikimate 3-phosphotransferase
   ATP + Shikimate <-> Shikimate 3-phosphate + ADP + H+  (intracellular)

10. Phosphoenolpyruvate:3-phosphoshikimate
   Shikimate 3-phosphate + Phosphoenolpyruvate <-> Orthophosphate + 5-O-(1-Carboxyvinyl)-3-phosphoshikimate  (intracellular)

11. 5-O-(1-Carboxyvinyl)-3-phosphoshikimate phosphate-lyase
   5-O-(1-Carboxyvinyl)-3-phosphoshikimate <-> Chorismate + Orthophosphate  (intracellular)

12. Chorismate pyruvatemutase
   Chorismate <-> Prephenate  (intracellular)

13. Prephenate:NAD+ oxidoreductase(decarboxylating)
   Prephenate + NAD+ <-> CO2 + NADH + 3-(4-Hydroxyphenyl)pyruvate  (intracellular)

14. Prephenate hydro-lyase (decarboxylating)
   Prephenate + H+ <-> CO2 + H2O + Phenylpyruvate  (intracellular)

15. L-Arogenate hydro-lyase (decarboxylating)
   H+ + L-Arogenate <-> CO2 + H2O + L-Phenylalanine  (intracellular)

16. L-Serine hydro-lyase (adding indoleglycerol-phosphate)
   Indole + H+ + L-Serine <-> H2O + L-Tryptophan  (intracellular)

17. N-(5-Phospho-beta-D-ribosyl)anthranilate ketol-isomerase
   N-(5-Phospho-D-ribosyl)anthranilate <-> 1-(2-Carboxyphenylamino)-1'-deoxy-D-ribulose 5'-phosphate  (intracellular)

Subsystem: Phenylalanine, tyrosine and tryptophan biosynthesis